Microbial metabolism in diverse environments - Vibrio sinaloensis (part 1 of 2)
KEGG pathway vsi01120
Organism: Vibrio sinaloensis (Prokaryotes > Bacteria > other Gammaproteobacteria > Vibrio)
Derived from the reference map by orthology, which does not show that the pathway is active here.
Only part of this genome's gene assignments is listed here.
Class: Pathway map

## Pentose phosphate pathway (Pentose phosphate cycle) (module M00004, complete in this genome)
1) beta-D-Glucose 6-phosphate <=> D-Glucono-1,5-lactone 6-phosphate. beta-D-Glucose 6-phosphate + NADP+ <=> D-Glucono-1,5-lactone 6-phosphate + NADPH + H+ (R02736, EC 1.1.1.363, 1.1.1.49). Catalysed by glucose-6-phosphate 1-dehydrogenase: zwf (MTO69_18625). Alternatively: beta-D-Glucose 6-phosphate + NAD+ <=> D-Glucono-1,5-lactone 6-phosphate + NADH + H+ (R10907, EC 1.1.1.363). Catalysed by glucose-6-phosphate 1-dehydrogenase: zwf.
2) D-Glucono-1,5-lactone 6-phosphate <=> 6-Phospho-D-gluconate. D-Glucono-1,5-lactone 6-phosphate + H2O <=> 6-Phospho-D-gluconate (R02035, EC 3.1.1.31). Catalysed by 6-phosphogluconolactonase: MTO69_00645, pgl (MTO69_18620).
3) 6-Phospho-D-gluconate <=> D-Ribulose 5-phosphate. 6-Phospho-D-gluconate + NADP+ <=> D-Ribulose 5-phosphate + CO2 + NADPH + H+ (R01528, EC 1.1.1.44). Catalysed by 6-phosphogluconate dehydrogenase: gnd (MTO69_18615). Alternatively: 6-Phospho-D-gluconate + NAD+ <=> D-Ribulose 5-phosphate + CO2 + NADH + H+ (R10221, EC 1.1.1.343). Catalysed by 6-phosphogluconate dehydrogenase: gnd.
4) D-Ribulose 5-phosphate <=> D-Xylulose 5-phosphate (R01529, EC 5.1.3.1). Catalysed by ribulose-phosphate 3-epimerase: rpe (MTO69_01070).
5) From the product of step 3: D-Ribulose 5-phosphate <=> D-Ribose 5-phosphate. D-Ribose 5-phosphate <=> D-Ribulose 5-phosphate (R01056, EC 5.3.1.6). Catalysed by ribose 5-phosphate isomerase A: rpiA (MTO69_02155).
6) D-Ribose 5-phosphate + D-Xylulose 5-phosphate <=> Sedoheptulose 7-phosphate + D-Glyceraldehyde 3-phosphate. Sedoheptulose 7-phosphate + D-Glyceraldehyde 3-phosphate <=> D-Ribose 5-phosphate + D-Xylulose 5-phosphate (R01641, EC 2.2.1.1). Catalysed by transketolase: tkt (MTO69_11775), tkt (MTO69_14450).
7) Sedoheptulose 7-phosphate + D-Glyceraldehyde 3-phosphate <=> D-Erythrose 4-phosphate + D-Fructose 6-phosphate (R08575, EC 2.2.1.2). Catalysed by transaldolase: tal (MTO69_14445).
8) D-Erythrose 4-phosphate + D-Xylulose 5-phosphate <=> D-Fructose 6-phosphate + D-Glyceraldehyde 3-phosphate. D-Fructose 6-phosphate + D-Glyceraldehyde 3-phosphate <=> D-Erythrose 4-phosphate + D-Xylulose 5-phosphate (R01067, EC 2.2.1.1). Catalysed by transketolase: tkt.
9) D-Fructose 6-phosphate <=> alpha-D-Glucose 6-phosphate. alpha-D-Glucose 6-phosphate <=> D-Fructose 6-phosphate (R13199, EC 5.3.1.9). Catalysed by glucose-6-phosphate isomerase: pgi (MTO69_01510).
10) alpha-D-Glucose 6-phosphate <=> beta-D-Glucose 6-phosphate (R02739, EC 5.1.3.15, 5.3.1.9). Catalysed by glucose-6-phosphate 1-epimerase: MTO69_08910; glucose-6-phosphate isomerase: pgi.

## Methylcitrate cycle (module M00982, complete in this genome)
1) Oxaloacetate + Propanoyl-CoA <=> 2-Methylcitrate. 2-Methylcitrate + CoA <=> Propanoyl-CoA + Oxaloacetate + H2O (R00931, EC 2.3.3.5). Catalysed by 2-methylcitrate synthase: prpC (MTO69_07240).
2) 2-Methylcitrate <=> 2-Methyl-trans-aconitate. 2-Methylcitrate <=> 2-Methyl-trans-aconitate + H2O (R11263, EC 4.2.1.117). Catalysed by 2-methylcitrate dehydratase (2-methyl-trans-aconitate forming): acnD (MTO69_07235).
3) 2-Methyl-trans-aconitate <=> (Z)-But-2-ene-1,2,3-tricarboxylate (R11264, EC 5.3.3.-). Catalysed by 2-methylaconitate isomerase: prpF (MTO69_07230).
4) (Z)-But-2-ene-1,2,3-tricarboxylate <=> (2S,3R)-3-Hydroxybutane-1,2,3-tricarboxylate. (2S,3R)-3-Hydroxybutane-1,2,3-tricarboxylate <=> (Z)-But-2-ene-1,2,3-tricarboxylate + H2O (R04425, EC 4.2.1.99). Catalysed by aconitate hydratase 2 / 2-methylisocitrate dehydratase: acnB (MTO69_11310).
5) (2S,3R)-3-Hydroxybutane-1,2,3-tricarboxylate <=> Succinate. (2S,3R)-3-Hydroxybutane-1,2,3-tricarboxylate <=> Pyruvate + Succinate (R00409, EC 4.1.3.30). Catalysed by isocitrate/methylisocitrate lyase: aceA (MTO69_10515); methylisocitrate lyase: prpB (MTO69_07245).
6) Succinate <=> Fumarate. Quinone + Succinate <=> Hydroquinone + Fumarate (R02164, EC 1.3.5.1). Catalysed by succinate dehydrogenase flavoprotein subunit: sdhA (MTO69_09730); succinate dehydrogenase iron-sulfur subunit: MTO69_09725; succinate dehydrogenase cytochrome b subunit: sdhC (MTO69_09740); succinate dehydrogenase membrane anchor subunit: sdhD (MTO69_09735); succinate dehydrogenase flavoprotein subunit: frdA (MTO69_12560); succinate dehydrogenase iron-sulfur subunit: MTO69_12565; succinate dehydrogenase subunit C: frdC (MTO69_12570); succinate dehydrogenase subunit D: frdD (MTO69_12575).
7) Fumarate <=> (S)-Malate. (S)-Malate <=> Fumarate + H2O (R01082, EC 4.2.1.2). Catalysed by fumarate hydratase, class I: MTO69_05665.
8) (S)-Malate <=> Oxaloacetate. (S)-Malate + NAD+ <=> Oxaloacetate + NADH + H+ (R00342, EC 1.1.1.37). Catalysed by malate dehydrogenase: mdh (MTO69_01825).

## Ectoine biosynthesis, aspartate => ectoine (module M00033, complete in this genome)
1) L-Aspartate <=> 4-Phospho-L-aspartate. ATP + L-Aspartate <=> ADP + 4-Phospho-L-aspartate (R00480, EC 2.7.2.4). Catalysed by aspartate kinase: lysC (MTO69_01625), MTO69_01935, MTO69_08125; bifunctional aspartokinase / homoserine dehydrogenase 1: thrA (MTO69_02380); bifunctional aspartokinase / homoserine dehydrogenase 2: MTO69_12630.
2) 4-Phospho-L-aspartate <=> L-Aspartate 4-semialdehyde. L-Aspartate 4-semialdehyde + Orthophosphate + NADP+ <=> 4-Phospho-L-aspartate + NADPH + H+ (R02291, EC 1.2.1.11). Catalysed by aspartate-semialdehyde dehydrogenase: asd (MTO69_04255), MTO69_09325.
3) L-Aspartate 4-semialdehyde <=> L-2,4-Diaminobutanoate. L-Glutamate + L-Aspartate 4-semialdehyde <=> 2-Oxoglutarate + L-2,4-Diaminobutanoate (R06977, EC 2.6.1.76). Catalysed by diaminobutyrate-2-oxoglutarate transaminase: MTO69_05980, ectB (MTO69_08135).
4) L-2,4-Diaminobutanoate <=> N(gamma)-Acetyldiaminobutyrate. L-2,4-Diaminobutanoate + Acetyl-CoA <=> N(gamma)-Acetyldiaminobutyrate + CoA (R06978, EC 2.3.1.178). Catalysed by L-2,4-diaminobutyric acid acetyltransferase: ectA (MTO69_08140).
5) N(gamma)-Acetyldiaminobutyrate <=> Ectoine. N(gamma)-Acetyldiaminobutyrate <=> H2O + Ectoine (R06979, EC 4.2.1.108). Catalysed by L-ectoine synthase: MTO69_08130.

## Homoprotocatechuate degradation, homoprotocatechuate => 2-oxohept-3-enedioate (module M00533, complete in this genome)
1) 3,4-Dihydroxyphenylacetate <=> 2-Hydroxy-5-carboxymethylmuconate semialdehyde. 3,4-Dihydroxyphenylacetate + Oxygen <=> 2-Hydroxy-5-carboxymethylmuconate semialdehyde (R03303, EC 1.13.11.15). Catalysed by 3,4-dihydroxyphenylacetate 2,3-dioxygenase: hpaD (MTO69_16150).
2) 2-Hydroxy-5-carboxymethylmuconate semialdehyde <=> 5-Carboxymethyl-2-hydroxymuconate. 2-Hydroxy-5-carboxymethylmuconate semialdehyde + NAD+ + H2O <=> 5-Carboxymethyl-2-hydroxymuconate + NADH + H+ (R04418, EC 1.2.1.60). Catalysed by 5-carboxymethyl-2-hydroxymuconic-semialdehyde dehydrogenase: hpaE (MTO69_16165).
3) 5-Carboxymethyl-2-hydroxymuconate <=> 5-Carboxy-2-oxohept-3-enedioate (R04379, EC 5.3.3.10). Catalysed by 5-carboxymethyl-2-hydroxymuconate isomerase: MTO69_01160, MTO69_16160.
4) 5-Carboxy-2-oxohept-3-enedioate <=> 2-Hydroxyhepta-2,4-dienedioate. 5-Carboxy-2-oxohept-3-enedioate <=> 2-Hydroxyhepta-2,4-dienedioate + CO2 (R04380, EC 4.1.1.68). Catalysed by 5-oxopent-3-ene-1,2,5-tricarboxylate decarboxylase / 2-hydroxyhepta-2,4-diene-1,7-dioate isomerase: MTO69_16170, MTO69_16175.
5) 2-Hydroxyhepta-2,4-dienedioate <=> 2-Oxohept-3-enedioate. 2-Oxohept-3-enedioate <=> 2-Hydroxyhepta-2,4-dienedioate (R04134, EC 5.3.3.-). Catalysed by 5-oxopent-3-ene-1,2,5-tricarboxylate decarboxylase / 2-hydroxyhepta-2,4-diene-1,7-dioate isomerase: MTO69_16170, MTO69_16175.

## Entner-Doudoroff pathway, glucose-6P => glyceraldehyde-3P + pyruvate (module M00008, complete in this genome)
1) beta-D-Glucose 6-phosphate <=> D-Glucono-1,5-lactone 6-phosphate. Reaction R02736 (zwf), as in step 1 of module M00004.
2) D-Glucono-1,5-lactone 6-phosphate <=> 6-Phospho-D-gluconate. Reaction R02035 (MTO69_00645, pgl), as in step 2 of module M00004.
3) 6-Phospho-D-gluconate <=> 2-Dehydro-3-deoxy-6-phospho-D-gluconate. 6-Phospho-D-gluconate <=> 2-Dehydro-3-deoxy-6-phospho-D-gluconate + H2O (R02036, EC 4.2.1.12). Catalysed by phosphogluconate dehydratase: edd (MTO69_14710).
4) 2-Dehydro-3-deoxy-6-phospho-D-gluconate <=> D-Glyceraldehyde 3-phosphate + Pyruvate (R05605, EC 4.1.2.14). Catalysed by 2-dehydro-3-deoxyphosphogluconate aldolase / (4S)-4-hydroxy-2-oxoglutarate aldolase: MTO69_14705.

## Assimilatory sulfate reduction, sulfate => H2S (module M00176, complete in this genome)
1) Sulfate <=> Adenylyl sulfate. ATP + Sulfate <=> Diphosphate + Adenylyl sulfate (R00529, EC 2.7.7.4). Catalysed by sulfate adenylyltransferase subunit 1: cysN (MTO69_12155); sulfate adenylyltransferase subunit 2: cysD (MTO69_12160).
2) Adenylyl sulfate <=> 3'-Phosphoadenylyl sulfate. ATP + Adenylyl sulfate <=> ADP + 3'-Phosphoadenylyl sulfate (R00509, EC 2.7.1.25). Catalysed by adenylylsulfate kinase: cysC (MTO69_12145).
3) 3'-Phosphoadenylyl sulfate <=> Sulfite. Thioredoxin + 3'-Phosphoadenylyl sulfate <=> Thioredoxin disulfide + Sulfite + Adenosine 3',5'-bisphosphate (R02021, EC 1.8.4.8). Catalysed by phosphoadenosine phosphosulfate reductase: MTO69_12105.
4) Sulfite <=> Hydrogen sulfide. Hydrogen sulfide + 3 NADP+ + 3 H2O <=> Sulfite + 3 NADPH + 3 H+ (R00858, EC 1.8.1.2). Catalysed by sulfite reductase (NADPH) flavoprotein alpha-component: MTO69_12115; sulfite reductase (NADPH) hemoprotein beta-component: cysI (MTO69_12110).

## Dissimilatory nitrate reduction, nitrate => ammonia (module M00530, complete in this genome)
1) Nitrate => Nitrite. Nitrite + Acceptor + H2O <=> Nitrate + Reduced acceptor (R00798, EC 1.7.99.-). Catalysed by nitrate reductase (cytochrome): napA (MTO69_13955). Alternatively: 2 Ferrocytochrome + Nitrate <=> 2 Ferricytochrome + Nitrite + H2O (R03071, EC 1.9.6.1). Catalysed by nitrate reductase (cytochrome): napA.
2) Nitrite <=> Ammonia. Ammonia + 3 NAD+ + 2 H2O <=> Nitrite + 3 NADH + 3 H+ (R00787, EC 1.7.1.15). Catalysed by nitrite reductase (NADH) large subunit: nirB (MTO69_06180), nirB (MTO69_14535); nitrite reductase (NADH) small subunit: nirD (MTO69_06185), nirD (MTO69_14530). Alternatively: Ammonia + 2 H2O + 6 Ferricytochrome c <=> Nitrite + 6 Ferrocytochrome c + 6 H+ (R05712, EC 1.7.2.2). Catalysed by nitrite reductase (cytochrome c-552): nrfA (MTO69_09550).

## Phosphate acetyltransferase-acetate kinase pathway, acetyl-CoA => acetate (module M00579, complete in this genome)
1) Acetyl-CoA <=> Acetyl phosphate. Acetyl-CoA + Orthophosphate <=> CoA + Acetyl phosphate (R00230, EC 2.3.1.8). Catalysed by phosphate acetyltransferase: pta (MTO69_04960).
2) Acetyl phosphate <=> Acetate. ATP + Acetate <=> ADP + Acetyl phosphate (R00315, EC 2.7.2.1). Catalysed by acetate kinase: MTO69_04965, MTO69_18815.

## Reductive pentose phosphate cycle (Calvin cycle) (module M00165, partly present)
1) CO2 + D-Ribulose 1,5-bisphosphate <=> 3-Phospho-D-glycerate. Reaction R00024.
2) 3-Phospho-D-glycerate <=> 3-Phospho-D-glyceroyl phosphate. ATP + 3-Phospho-D-glycerate <=> ADP + 3-Phospho-D-glyceroyl phosphate (R01512, EC 2.7.2.3). Catalysed by phosphoglycerate kinase: MTO69_11760.
3) 3-Phospho-D-glyceroyl phosphate <=> D-Glyceraldehyde 3-phosphate. D-Glyceraldehyde 3-phosphate + Orthophosphate + NAD+ <=> 3-Phospho-D-glyceroyl phosphate + NADH + H+ (R01061, EC 1.2.1.12). Catalysed by glyceraldehyde 3-phosphate dehydrogenase (phosphorylating): gap (MTO69_08905), MTO69_17830.
4) D-Glyceraldehyde 3-phosphate <=> Glycerone phosphate (R01015, EC 5.3.1.1). Catalysed by triosephosphate isomerase (TIM): tpiA (MTO69_01155).
5) D-Glyceraldehyde 3-phosphate + Glycerone phosphate <=> D-Fructose 1,6-bisphosphate. D-Fructose 1,6-bisphosphate <=> Glycerone phosphate + D-Glyceraldehyde 3-phosphate (R01068, EC 4.1.2.13). Catalysed by fructose-bisphosphate aldolase, class II: fbaA (MTO69_11755), MTO69_14800.
6) D-Fructose 1,6-bisphosphate <=> D-Fructose 6-phosphate. D-Fructose 1,6-bisphosphate + H2O <=> D-Fructose 6-phosphate + Orthophosphate (R00762, EC 3.1.3.11). Catalysed by fructose-1,6-bisphosphatase II: glpX (MTO69_12645); fructose-1,6-bisphosphatase I: fbp (MTO69_01580).
7) D-Fructose 6-phosphate + D-Glyceraldehyde 3-phosphate <=> D-Erythrose 4-phosphate + D-Xylulose 5-phosphate. Reaction R01067 (tkt), as in step 8 of module M00004.
8) D-Erythrose 4-phosphate + Glycerone phosphate <=> Sedoheptulose 1,7-bisphosphate. Sedoheptulose 1,7-bisphosphate <=> Glycerone phosphate + D-Erythrose 4-phosphate (R01829, EC 4.1.2.13). Catalysed by fructose-bisphosphate aldolase, class II: fbaA, MTO69_14800.
9) From the product of step 7: D-Erythrose 4-phosphate + D-Fructose 6-phosphate <=> Sedoheptulose 7-phosphate + D-Glyceraldehyde 3-phosphate. Reaction R08575 (tal), as in step 7 of module M00004.
10) From the product of step 8: Sedoheptulose 1,7-bisphosphate <=> Sedoheptulose 7-phosphate. Reaction R01845.
11) Sedoheptulose 7-phosphate + D-Glyceraldehyde 3-phosphate <=> D-Ribose 5-phosphate + D-Xylulose 5-phosphate. Reaction R01641 (tkt), as in step 6 of module M00004.
12) D-Ribose 5-phosphate <=> D-Ribulose 5-phosphate. Reaction R01056 (rpiA), as in step 5 of module M00004.
13) From the product of step 11: D-Xylulose 5-phosphate <=> D-Ribulose 5-phosphate. Reaction R01529 (rpe), as in step 4 of module M00004.
14) D-Ribulose 5-phosphate <=> D-Ribulose 1,5-bisphosphate. ATP + D-Ribulose 5-phosphate <=> ADP + D-Ribulose 1,5-bisphosphate (R01523, EC 2.7.1.19). Catalysed by phosphoribulokinase: MTO69_12410.

## Reductive citrate cycle (Arnon-Buchanan cycle) (module M00173, partly present)
1) Acetyl-CoA <=> Pyruvate. Reaction R01196 or R10866.
2) Pyruvate <=> Phosphoenolpyruvate. ATP + Pyruvate + H2O <=> AMP + Phosphoenolpyruvate + Orthophosphate (R00199, EC 2.7.9.2). Catalysed by pyruvate, water dikinase: ppsA (MTO69_15605).
3) Phosphoenolpyruvate <=> Oxaloacetate. Orthophosphate + Oxaloacetate <=> H2O + Phosphoenolpyruvate + CO2 (R00345, EC 4.1.1.31). Catalysed by phosphoenolpyruvate carboxylase: ppc (MTO69_00975).
4) Oxaloacetate <=> (S)-Malate. Reaction R00342 (mdh), as in step 8 of module M00982.
5) (S)-Malate <=> Fumarate. Reaction R01082 (MTO69_05665), as in step 7 of module M00982.
6) Fumarate <=> Succinate. Reaction R02164 (sdhA, MTO69_09725, sdhC, sdhD, frdA, MTO69_12565, frdC, frdD), as in step 6 of module M00982.
7) Succinate <=> Succinyl-CoA. ATP + Succinate + CoA <=> ADP + Orthophosphate + Succinyl-CoA (R00405, EC 6.2.1.5). Catalysed by succinyl-CoA synthetase alpha subunit: sucD (MTO69_09705); succinyl-CoA synthetase beta subunit: sucC (MTO69_09710).
8) Succinyl-CoA <=> 2-Oxoglutarate. Reaction R01197.
9) 2-Oxoglutarate <=> Isocitrate. Isocitrate + NADP+ <=> 2-Oxoglutarate + CO2 + NADPH + H+ (R00267, EC 1.1.1.42). Catalysed by isocitrate dehydrogenase: MTO69_08705.
10) Isocitrate <=> cis-Aconitate. Isocitrate <=> cis-Aconitate + H2O (R01900, EC 4.2.1.3). Catalysed by aconitate hydratase 2 / 2-methylisocitrate dehydratase: acnB.
11) cis-Aconitate <=> Citrate. Citrate <=> cis-Aconitate + H2O (R01325, EC 4.2.1.3). Catalysed by aconitate hydratase 2 / 2-methylisocitrate dehydratase: acnB.
12) Citrate <=> (3S)-Citryl-CoA. Reaction R01322.
13) (3S)-Citryl-CoA <=> Oxaloacetate + Acetyl-CoA. Reaction R00354.

## Formaldehyde assimilation, serine pathway (module M00346, partly present)
1) Glycine <=> L-Serine. 5,10-Methylenetetrahydrofolate + Glycine + H2O <=> Tetrahydrofolate + L-Serine (R00945, EC 2.1.2.1). Catalysed by glycine hydroxymethyltransferase: MTO69_03375, MTO69_17700.
2) L-Serine <=> Hydroxypyruvate. L-Serine + Glyoxylate <=> Hydroxypyruvate + Glycine (R00588, EC 2.6.1.45). Catalysed by alanine-glyoxylate transaminase / serine-glyoxylate transaminase / serine-pyruvate transaminase: MTO69_01630.
3) Hydroxypyruvate <=> D-Glycerate. D-Glycerate + NAD+ <=> Hydroxypyruvate + NADH + H+ (R01388, EC 1.1.1.29). Catalysed by glycerate dehydrogenase: MTO69_01870.
4) D-Glycerate <=> 2-Phospho-D-glycerate. D-Glycerate + ATP <=> 2-Phospho-D-glycerate + ADP (R08572, EC 2.7.1.165). Catalysed by glycerate 2-kinase: MTO69_16420.
5) 2-Phospho-D-glycerate <=> Phosphoenolpyruvate. 2-Phospho-D-glycerate <=> Phosphoenolpyruvate + H2O (R00658, EC 4.2.1.11). Catalysed by enolase 1/2/3: eno (MTO69_02300).
6) Phosphoenolpyruvate <=> Oxaloacetate. Reaction R00345 (ppc), as in step 3 of module M00173.
7) Oxaloacetate <=> (S)-Malate. Reaction R00342 (mdh), as in step 8 of module M00982.
8) (S)-Malate <=> L-Malyl-CoA. Reaction R01256.
9) L-Malyl-CoA <=> Glyoxylate. Reaction R00473.
10) Glyoxylate <=> Glycine. Reaction R00588 (MTO69_01630), as in step 2 of module M00346.

## Further reactions
  Acetyl-CoA <=> Malonyl-CoA. ATP + Acetyl-CoA + HCO3- <=> ADP + Orthophosphate + Malonyl-CoA (R00742, EC 6.4.1.2). Catalysed by acetyl-CoA carboxylase, biotin carboxylase subunit: accC (MTO69_00930); acetyl-CoA carboxylase carboxyl transferase subunit alpha: accA (MTO69_03195); acetyl-CoA carboxylase carboxyl transferase subunit beta: accD (MTO69_09310); acetyl-CoA carboxylase biotin carboxyl carrier protein: accB (MTO69_00935).
  3-Hydroxypropionyl-CoA <=> Propenoyl-CoA. 3-Hydroxypropionyl-CoA <=> Propenoyl-CoA + H2O (R03045, EC 4.2.1.17). Catalysed by 3-hydroxyacyl-CoA dehydrogenase / enoyl-CoA hydratase / 3-hydroxybutyryl-CoA epimerase: fadJ (MTO69_09090); 3-hydroxyacyl-CoA dehydrogenase / enoyl-CoA hydratase / 3-hydroxybutyryl-CoA epimerase / enoyl-CoA isomerase: fadB (MTO69_13495).
  Crotonoyl-CoA <=> (S)-3-Hydroxybutanoyl-CoA. (S)-3-Hydroxybutanoyl-CoA <=> Crotonoyl-CoA + H2O (R03026, EC 4.2.1.17). Catalysed by 3-hydroxyacyl-CoA dehydrogenase / enoyl-CoA hydratase / 3-hydroxybutyryl-CoA epimerase: fadJ; 3-hydroxyacyl-CoA dehydrogenase / enoyl-CoA hydratase / 3-hydroxybutyryl-CoA epimerase / enoyl-CoA isomerase: fadB.
  (S)-3-Hydroxybutanoyl-CoA <=> Acetoacetyl-CoA. (S)-3-Hydroxybutanoyl-CoA + NAD+ <=> Acetoacetyl-CoA + NADH + H+ (R01975, EC 1.1.1.35). Catalysed by 3-hydroxyacyl-CoA dehydrogenase / enoyl-CoA hydratase / 3-hydroxybutyryl-CoA epimerase: fadJ; 3-hydroxyacyl-CoA dehydrogenase / enoyl-CoA hydratase / 3-hydroxybutyryl-CoA epimerase / enoyl-CoA isomerase: fadB.
  Acetoacetyl-CoA <=> Acetyl-CoA. 2 Acetyl-CoA <=> CoA + Acetoacetyl-CoA (R00238, EC 2.3.1.16, 2.3.1.9). Catalysed by acetyl-CoA C-acetyltransferase: MTO69_14410, MTO69_14630, MTO69_14735; acetyl-CoA acyltransferase: fadI (MTO69_09095), fadA (MTO69_13500).
  Acetaldehyde <=> Acetyl-CoA. Acetaldehyde + CoA + NAD+ <=> Acetyl-CoA + NADH + H+ (R00228, EC 1.2.1.10). Catalysed by acetaldehyde dehydrogenase / alcohol dehydrogenase: adhE (MTO69_04275).
  Acetoacetyl-CoA <=> (R)-3-Hydroxybutanoyl-CoA. (R)-3-Hydroxybutanoyl-CoA + NADP+ <=> Acetoacetyl-CoA + NADPH + H+ (R01977, EC 1.1.1.36). Catalysed by acetoacetyl-CoA reductase: MTO69_14415.
  Oxaloacetate + Acetyl-CoA <=> Citrate. Citrate + CoA <=> Acetyl-CoA + H2O + Oxaloacetate (R00351, EC 2.3.3.1, 2.3.3.5). Catalysed by citrate synthase: MTO69_09745; 2-methylcitrate synthase: prpC.
  Isocitrate <=> Oxalosuccinate. Isocitrate + NADP+ <=> Oxalosuccinate + NADPH + H+ (R01899, EC 1.1.1.42). Catalysed by isocitrate dehydrogenase: MTO69_08705.
  Oxalosuccinate <=> 2-Oxoglutarate. Oxalosuccinate <=> 2-Oxoglutarate + CO2 (R00268, EC 1.1.1.42). Catalysed by isocitrate dehydrogenase: MTO69_08705.
  2-Oxoglutarate <=> L-Glutamate. L-Glutamate + NADP+ + H2O <=> 2-Oxoglutarate + Ammonia + NADPH + H+ (R00248, EC 1.4.1.13). Catalysed by glutamate synthase (NADPH) large chain: gltB (MTO69_02515), gltB (MTO69_02525); glutamate synthase (NADPH) small chain: MTO69_02510, MTO69_02520.
  5-Oxopentanoate <=> Glutarate. 5-Oxopentanoate + NAD+ + H2O <=> Glutarate + NADH + H+ (R02401, EC 1.2.1.20). Catalysed by succinate-semialdehyde dehydrogenase / glutarate-semialdehyde dehydrogenase: MTO69_16145.
  (S)-2-Hydroxyglutarate <=> 2-Oxoglutarate. (S)-2-Hydroxyglutarate + Quinone <=> 2-Oxoglutarate + Hydroquinone (R12217, EC 1.1.5.13). Catalysed by (S)-2-hydroxyglutarate dehydrogenase: lhgO (MTO69_10115).
  L-Lysine <=> D-Lysine (R00460, EC 5.1.1.10). Catalysed by amino-acid racemase: MTO69_14395.
  5-Carboxy-2-pentenoyl-CoA <=> (3S)-3-Hydroxyadipyl-CoA. 5-Carboxy-2-pentenoyl-CoA + H2O <=> (3S)-3-Hydroxyadipyl-CoA (R06942, EC 4.2.1.17). Catalysed by 3-hydroxyacyl-CoA dehydrogenase / enoyl-CoA hydratase / 3-hydroxybutyryl-CoA epimerase: fadJ; 3-hydroxyacyl-CoA dehydrogenase / enoyl-CoA hydratase / 3-hydroxybutyryl-CoA epimerase / enoyl-CoA isomerase: fadB.
  (3S)-3-Hydroxyadipyl-CoA <=> 3-Oxoadipyl-CoA. (3S)-3-Hydroxyadipyl-CoA + NAD+ <=> 3-Oxoadipyl-CoA + NADH + H+ (R06941, EC 1.1.1.35). Catalysed by 3-hydroxyacyl-CoA dehydrogenase / enoyl-CoA hydratase / 3-hydroxybutyryl-CoA epimerase: fadJ; 3-hydroxyacyl-CoA dehydrogenase / enoyl-CoA hydratase / 3-hydroxybutyryl-CoA epimerase / enoyl-CoA isomerase: fadB.
  3-Oxoadipyl-CoA <=> Succinyl-CoA. Succinyl-CoA + Acetyl-CoA <=> CoA + 3-Oxoadipyl-CoA (R00829, EC 2.3.1.16). Catalysed by acetyl-CoA acyltransferase: fadI, fadA.
  Acetate <=> Acetyl-CoA. ATP + Acetate + CoA <=> AMP + Diphosphate + Acetyl-CoA (R00235, EC 6.2.1.1). Catalysed by acetyl-CoA synthetase: acs (MTO69_00945).
  Formate + Tetrahydrofolate <=> 10-Formyltetrahydrofolate. Tetrahydrofolate + Formate + ATP <=> ADP + Orthophosphate + 10-Formyltetrahydrofolate (R00943, EC 6.3.4.3). Catalysed by formate--tetrahydrofolate ligase: MTO69_14975.
  10-Formyltetrahydrofolate <=> 5,10-Methenyltetrahydrofolate. 5,10-Methenyltetrahydrofolate + H2O <=> 10-Formyltetrahydrofolate + H+ (R01655, EC 3.5.4.9). Catalysed by methylenetetrahydrofolate dehydrogenase (NADP+) / methenyltetrahydrofolate cyclohydrolase: folD (MTO69_04305).
  5,10-Methenyltetrahydrofolate <=> 5,10-Methylenetetrahydrofolate. 5,10-Methylenetetrahydrofolate + NADP+ <=> 5,10-Methenyltetrahydrofolate + NADPH (R01220, EC 1.5.1.5). Catalysed by methylenetetrahydrofolate dehydrogenase (NADP+) / methenyltetrahydrofolate cyclohydrolase: folD.
  5,10-Methylenetetrahydrofolate <=> 5-Methyltetrahydrofolate. 5-Methyltetrahydrofolate + NAD+ <=> 5,10-Methylenetetrahydrofolate + NADH + H+ (R07168, EC 1.5.1.54). Catalysed by methylenetetrahydrofolate reductase (NADH): metF (MTO69_12635).
  (2R)-3-Sulfolactate <=> 3-Sulfopyruvate. (2R)-3-Sulfolactate + NAD+ <=> 3-Sulfopyruvate + NADH + H+ (R07136, EC 1.1.1.37). Catalysed by malate dehydrogenase: mdh.
  3-Oxopropanoate <=> Acetyl-CoA. 3-Oxopropanoate + CoA + NAD+ <=> Acetyl-CoA + CO2 + NADH + H+ (R00705, EC 1.2.1.18, 1.2.1.27). Catalysed by malonate-semialdehyde dehydrogenase (acetylating) / methylmalonate-semialdehyde dehydrogenase: MTO69_14625.
  3-Oxopropanoate <=> Acetyl-CoA. 3-Oxopropanoate + CoA + NADP+ <=> Acetyl-CoA + CO2 + NADPH + H+ (R00706, EC 1.2.1.18). Catalysed by malonate-semialdehyde dehydrogenase (acetylating) / methylmalonate-semialdehyde dehydrogenase: MTO69_14625.
  D-Fructose 6-phosphate <=> D-Fructose 1,6-bisphosphate. ATP + D-Fructose 6-phosphate <=> ADP + D-Fructose 1,6-bisphosphate (R00756, EC 2.7.1.11). Catalysed by 6-phosphofructokinase 1: pfkA (MTO69_01115).
  Oxaloacetate <=> Phosphoenolpyruvate. ATP + Oxaloacetate <=> ADP + Phosphoenolpyruvate + CO2 (R00341, EC 4.1.1.49). Catalysed by phosphoenolpyruvate carboxykinase (ATP): pckA (MTO69_00335).
  (S)-Malate <=> Pyruvate + CO2. (S)-Malate + NADP+ <=> Pyruvate + CO2 + NADPH + H+ (R00216, EC 1.1.1.40). Catalysed by malate dehydrogenase (oxaloacetate-decarboxylating)(NADP+): MTO69_12615.
  Acetaldehyde <=> Acetate. Acetaldehyde + NADP+ + H2O <=> Acetate + NADPH + H+ (R00711, EC 1.2.1.-). Catalysed by aldehyde dehydrogenase: MTO69_18600.
  Glycolate <=> Glyoxylate. Glycolate + NAD+ <=> Glyoxylate + NADH + H+ (R00717, EC 1.1.1.29). Catalysed by glycerate dehydrogenase: MTO69_01870.
  Fumarate + Acetoacetate <=> 4-Fumarylacetoacetate. Acetoacetate + Fumarate <=> 4-Fumarylacetoacetate + H2O (R01364, EC 3.7.1.2). Catalysed by fumarylacetoacetate (FAA) hydrolase: MTO69_07615.
  (S)-Malate <=> Glyoxylate. (S)-Malate + CoA <=> Acetyl-CoA + H2O + Glyoxylate (R00472, EC 2.3.3.9). Catalysed by malate synthase: aceB (MTO69_10520).
  Pyruvate <=> Phosphoenolpyruvate. ATP + Pyruvate <=> ADP + Phosphoenolpyruvate (R00200, EC 2.7.1.40). Catalysed by pyruvate kinase: pyk (MTO69_04690), pykF (MTO69_11725).
